halo_metacycmodel_50 (Halo-GEM): bisucaberin biosynthesis
Organism: an organism that the file does not name
4 reactions and 2 genes.

- N-hydroxycadaverine + succinyl-CoA => CoA + N-hydroxy-N-succinylcadaverine in the system. hydroxycadaverine acyl transferase;hydroxycadaverine succinyl-transferase, encoded by g1673. PMID 15600304.
- ATP + 2 N-hydroxy-N-succinylcadaverine => AMP + pre-bisucaberin + diphosphate + H+ in the system. pre-bisucaberin synthetase, encoded by g1673. PMID 18956041.
- ATP + pre-bisucaberin => AMP + bisucaberin + diphosphate + H+ in the system. pre-bisucaberin cyclase, encoded by g1673. PMID 18956041.
- L-lysine + H+ => cadaverine + CO2 in the system. lysine decarboxylase;L-lysine decarboxylase (EC 4.1.1.18), encoded by g1670.

Genes: g1673, g1670